525381.4 (emmamglass/Bacterial_Pathogens_GENRE_Database): Sphingolipid metabolism
Organism: Streptococcus pneumoniae TCH8431/19A
4 reactions and 7 genes.
The model file names no subsystems; reactions are grouped by the subsystem or pathway that their identifiers have in BiGG, VMH, KEGG or MetaCyc, so a group may be only a fragment of its pathway.
The model names genes by KEGG entries, such as vir:X953_15095. These are probably homologs, not this organism's own genes.

reaction | equation | compartment | EC | gene rule | PMID
Sulfatide sulfohydrolase | Sulfatide + H2O <=> Sulfate + H+ + Cerebroside | cytosol | 3.1.6.1, 3.1.6.8 | vir:X953_15095 | -
Acylneuraminyl hydrolase | Cerebroside + 5-acetamido-3,5-dideoxy-D-glycero-beta-D-galacto-non-2-ulopyranosonate <=> GM4 + H2O | cytosol | 3.2.1.18 | smb:smi_0601 or spnn:T308_07695 or spnn:T308_07725 | -
Digalactosylceramide galactohydrolase | Digalactosylceramide + H2O <=> beta D-Galactose + Cerebroside | cytosol | 3.2.1.22 | snt:SPT_1821 | -
R06099 | LacCer + H2O <=> alpha-D-Galactose + Glucocerebroside | cytosol | 3.2.1.23 | snt:SPT_0670 or stv:V470_03170 | -